Pantothenate and CoA biosynthesis in Collinsella sp. MS5
Subsystem of 1499681.0 (lanl/friendlyNets), a genome-scale metabolic model of Collinsella sp. MS5. It holds 10 reactions and 7 genes.
The model file names no subsystems; reactions are grouped by the subsystem or pathway that their identifiers have in BiGG, VMH, KEGG or MetaCyc, so a group may be only a fragment of its pathway.

- apo-ACP + CoA ⇌ Adenosine 3-5-bisphosphate + ACP in the cytosol. CoA:apo-[acyl-carrier-protein] pantetheinephosphotransferase (EC 2.7.8.-, 2.7.8.7), encoded by MBU9063832.1.
- PAN + ATP → ADP + H+ + 4-phosphopantothenate in the cytosol. ATP:pantothenate 4'-phosphotransferase (EC 2.7.1.33), encoded by MBU9063753.1 or MBU9062494.1.
- CTP + L-Cysteine + 4-phosphopantothenate → (R)-4'-Phosphopantothenoyl-L-cysteine + PPi + CMP + 2 H+ in the cytosol. (R)-4'-Phosphopantothenate:L-cysteine ligase (EC 6.3.2.5), encoded by MBU9063213.1.
- H+ + (R)-4'-Phosphopantothenoyl-L-cysteine → CO2 + Phosphopantetheine in the cytosol. N-[(R)-4'-Phosphopantothenoyl]-L-cysteine carboxy-lyase (EC 4.1.1.36), encoded by MBU9063213.1.
- Phosphopantetheine + ATP → PPi + Dephospho-CoA in the cytosol. ATP:pantetheine-4'-phosphate adenylyltransferase (EC 2.7.7.3), encoded by MBU9063069.1.
- Dephospho-CoA + ATP → ADP + CoA + H+ in the cytosol. ATP:dephospho-CoA 3'-phosphotransferase (EC 2.7.1.24), encoded by MBU9063770.1.
- ATP + L-Cysteine + 4-phosphopantothenate → PPi + AMP + 2 H+ + (R)-4'-Phosphopantothenoyl-L-cysteine in the cytosol. (R)-4'-Phosphopantothenate:L-cysteine ligase (EC 6.3.2.5, 6.3.2.51), encoded by MBU9063213.1.
- N-Pantothenoylcysteine + ATP → ADP + H+ + (R)-4'-Phosphopantothenoyl-L-cysteine in the cytosol. ATP:pantothenate 4'-phosphotransferase (EC 2.7.1.33), encoded by MBU9063753.1 or MBU9062494.1.
- Pantoate + NADP ⇌ 2-Dehydropantoate + NADPH + H+ in the cytosol. (R)-Pantoate:NADP+ 2-oxidoreductase (EC 1.1.1.169), encoded by MBU9062836.1.
- Pantetheine + ATP → ADP + H+ + Phosphopantetheine in the cytosol. ATP:pantothenate 4'-phosphotransferase (EC 2.7.1.33, 2.7.1.34), encoded by MBU9063753.1 or MBU9062494.1.

Genes: MBU9063213.1, MBU9063770.1, MBU9063069.1, MBU9063832.1, MBU9063753.1, MBU9062494.1, MBU9062836.1